Generated by homology with MetaCyc database (JunGeng/Microbiota-D3): tRNA charging
Organism: an organism or community that the file does not name
16 reactions and 17 genes.

1. valinemdashtRNA ligase, EC 6.1.1.9
   ATP + L-valine + VAL-tRNAs -> AMP + Charged-VAL-tRNAs + diphosphate  (system)
   Genes: YP_007825045.1
   Rhea 10705; KEGG R03665

2. threoninemdashtRNA ligase, EC 6.1.1.3
   ATP + L-threonine + THR-tRNAs -> AMP + Charged-THR-tRNAs + diphosphate  (system)
   Genes: YP_007824754.1
   Rhea 24625; KEGG R03663

3. glutamatemdashtRNA ligase;glutamyl-tRNAGlu synthetase, EC 6.1.1.17
   ATP + L-glutamate + GLT-tRNAs -> AMP + Charged-GLT-tRNAs + diphosphate  (system)
   Genes: YP_007825292.1
   Rhea 23541; KEGG R05578

4. asparaginemdashtRNA ligase;asparaginyl-tRNA synthetase, EC 6.1.1.22
   L-asparagine + ASN-tRNAs + ATP -> AMP + Charged-ASN-tRNAs + diphosphate  (system)
   Genes: YP_007823204.1
   Rhea 11181; KEGG R03648

5. methioninemdashtRNA ligase, EC 6.1.1.10
   ATP + ALA-tRNAs + L-methionine -> AMP + Charged-MET-tRNAs + diphosphate  (system)
   Genes: YP_007824201.1
   Rhea 13482; KEGG R03659

6. isoleucinemdashtRNA ligase, EC 6.1.1.5
   ATP + L-isoleucine + ILE-tRNAs -> AMP + Charged-ILE-tRNAs + diphosphate  (system)
   Genes: YP_007823933.1
   Rhea 11061; KEGG R03656

7. glutaminyl-tRNA synthetase;glutaminemdashtRNA ligase, EC 6.1.1.18
   ATP + L-glutamine + GLN-tRNAs -> AMP + Charged-GLN-tRNAs + diphosphate  (system)
   Genes: YP_007825067.1
   Rhea 20122; KEGG R03652

8. aspartyl-tRNAAsp synthetase;aspartatemdashtRNA ligase;aspartyl-tRNA synthetase, EC 6.1.1.12
   ASP-tRNAs + ATP + L-aspartate -> AMP + Charged-ASP-tRNAs + diphosphate  (system)
   Genes: YP_007822747.1 or YP_007824738.1
   Rhea 19650; KEGG R05577

9. methioninemdashtRNA ligase, EC 6.1.1.10
   ATP + ALA-tRNAs + L-methionine -> AMP + L-methionyl-tRNA(fMet) + diphosphate  (system)
   Genes: YP_007824201.1

10. alaninemdashtRNA ligase, EC 6.1.1.7
   ALA-tRNAs + ATP + L-alanine -> AMP + Charged-ALA-tRNAs + diphosphate  (system)
   Genes: YP_007824525.1
   Rhea 12541; KEGG R03038

11. phenylalaninemdashtRNA ligase, EC 6.1.1.20
   ATP + L-phenylalanine + PHE-tRNAs -> AMP + Charged-PHE-tRNAs + diphosphate  (system)
   Genes: YP_007824999.1 or YP_007825000.1
   Rhea 19414; KEGG R03660

12. leucinemdashtRNA ligase, EC 6.1.1.4
   ATP + L-leucine + LEU-tRNAs -> AMP + Charged-LEU-tRNAs + diphosphate  (system)
   Genes: YP_007824881.1
   Rhea 11689; KEGG R03657

13. tyrosinemdashtRNA ligase, EC 6.1.1.1
   ATP + L-tyrosine + TYR-tRNAs -> AMP + Charged-TYR-tRNAs + diphosphate  (system)
   Genes: YP_007823252.1
   Rhea 10221; KEGG R02918

14. L-serine:tRNASer ligase (AMP-forming);seryl-tRNAser synthetase, EC 6.1.1.11
   ATP + L-serine + SER-tRNAs -> AMP + Charged-SER-tRNAs + diphosphate  (system)
   Genes: YP_007824840.1
   Rhea 12293; KEGG R03662

15. cysteinemdashtRNA ligase, EC 6.1.1.16
   ATP + L-cysteine + CYS-tRNAs -> AMP + Charged-CYS-tRNAs + diphosphate  (system)
   Genes: YP_007824896.1
   Rhea 17774; KEGG R03650

16. argininemdashtRNA ligase, EC 6.1.1.19
   L-arginine + ARG-tRNAs + ATP -> AMP + Charged-ARG-tRNAs + diphosphate  (system)
   Genes: YP_007824326.1
   Rhea 20302; KEGG R03646